Pathway: Metabolic pathways - Methylotuvimicrobium buryatense (part 7 of 7)
KEGG pathway mbur01100
Organism: Methylotuvimicrobium buryatense (Prokaryotes > Bacteria > other Gammaproteobacteria > Methylotuvimicrobium)
The steps and any description are KEGG's general ones. This genome's genes are matched to them by orthology.

Further reactions
- O-Phospho-L-serine <=> L-Cysteine. O-Phospho-L-serine + Hydrogen sulfide <=> L-Cysteine + Orthophosphate (R07274, EC 2.5.1.47). Catalysed by cysteine synthase: cysK.
- Thymine <=> Thymidine. Thymidine + Orthophosphate <=> Thymine + 2-Deoxy-D-ribose 1-phosphate (R01570, EC 2.4.2.2, 2.4.2.4). Catalysed by thymidine phosphorylase: EQU24_04800; purine/pyrimidine-nucleoside phosphorylase: EQU24_10140.
- dTTP <=> dTMP. dTTP + H2O <=> dTMP + Diphosphate (R11323, EC 3.6.1.9, 3.6.1.-). Catalysed by nucleoside triphosphate diphosphatase: EQU24_09375; nucleoside triphosphate pyrophosphatase: EQU24_18305.
- dTMP <=> Thymine. dTMP + H2O <=> Thymine + 2-Deoxy-D-ribose 1-phosphate (R12956, EC 3.2.2.10). Catalysed by pyrimidine/purine-5'-nucleotide nucleosidase: EQU24_20770.
- Thymidine <=> dTMP. dTMP + H2O <=> Thymidine + Orthophosphate (R01569, EC 3.1.3.5, 3.1.3.89). Catalysed by 5'-nucleotidase: EQU24_05470; 5'/3'-nucleotidase: surE; 5'-deoxynucleotidase: EQU24_01840.
- 7,8-Diaminononanoate <=> 8-Amino-7-(carboxyamino)nonanoate. 7,8-Diaminononanoate + CO2 <=> 8-Amino-7-(carboxyamino)nonanoate (R12933, EC 6.3.3.3). Catalysed by dethiobiotin synthetase: bioD.
- 3-Hydroxypimeloyl-CoA <=> 3-Oxopimeloyl-CoA. 3-Hydroxypimeloyl-CoA + NAD+ <=> 3-Oxopimeloyl-CoA + NADH + H+ (R05305, EC 1.1.1.35). Catalysed by 3-hydroxyacyl-CoA dehydrogenase: EQU24_19600.
- 3-Oxopimeloyl-CoA <=> Glutaryl-CoA. 3-Oxopimeloyl-CoA + CoA <=> Glutaryl-CoA + Acetyl-CoA (R05586, EC 2.3.1.16). Catalysed by acetyl-CoA acyltransferase: EQU24_19595.
- Biotin <=> Biotinyl-5'-AMP. ATP + Biotin <=> Diphosphate + Biotinyl-5'-AMP (R01074, EC 6.3.4.15). Catalysed by BirA family transcriptional regulator, biotin operon repressor / biotin---[acetyl-CoA-carboxylase] ligase: EQU24_11310.
- Biotinyl-5'-AMP <=> Holo-[carboxylase]. Biotinyl-5'-AMP + Apo-[carboxylase] <=> AMP + Holo-[carboxylase] (R05145, EC 6.3.4.15). Catalysed by BirA family transcriptional regulator, biotin operon repressor / biotin---[acetyl-CoA-carboxylase] ligase: EQU24_11310.
- Urea <=> HCO3-. Urea + 2 H2O <=> HCO3- + 2 Ammonia (R13420, EC 3.5.1.5). Catalysed by urease subunit alpha: ureC (EQU24_14885); urease subunit beta: EQU24_14890; urease subunit gamma: ureA (EQU24_14895).
- HCO3- <=> CO2. HCO3- + H+ <=> CO2 + H2O (R10092, EC 4.2.1.1). Catalysed by carbonic anhydrase: EQU24_02625, EQU24_09150, EQU24_19135.
- ADP-glucose <=> alpha-Maltose 1-phosphate. ADP-glucose + D-Glucose 1-phosphate <=> ADP + alpha-Maltose 1-phosphate (R11530, EC 2.4.1.342). Catalysed by alpha-maltose-1-phosphate synthase: EQU24_04450.
- alpha-Maltose 1-phosphate <=> Amylose. alpha-Maltose 1-phosphate + Amylose(n) <=> Orthophosphate + Amylose(n+2) (R09994, EC 2.4.99.16). Catalysed by starch synthase (maltosyl-transferring): EQU24_18625.
- Maltose <=> D-Glucose. Amylose + n D-Glucose <=> n Maltose (R05196, EC 2.4.1.25). Catalysed by 4-alpha-glucanotransferase: malQ; 4-alpha-glucanotransferase: EQU24_08365.
- S-Adenosyl-L-homocysteine <=> S-Inosyl-L-homocysteine. S-Adenosyl-L-homocysteine + H2O <=> S-Inosyl-L-homocysteine + Ammonia (R00193, EC 3.5.4.28). Catalysed by 5-methylthioadenosine/S-adenosylhomocysteine deaminase: EQU24_13130.
- 7,8-Dihydrobiopterin <=> Biopterin. 7,8-Dihydrobiopterin + NADP+ <=> Biopterin + NADPH + H+ (R12644, EC 1.5.1.33). Catalysed by pteridine reductase: EQU24_00475.
- Tetrahydrobiopterin <=> Biopterin. Tetrahydrobiopterin + 2 NADP+ <=> Biopterin + 2 NADPH + 2 H+ (R01812, EC 1.5.1.33). Catalysed by pteridine reductase: EQU24_00475.
- 4a-Hydroxytetrahydrobiopterin <=> Dihydrobiopterin. 4a-Hydroxytetrahydrobiopterin <=> Dihydrobiopterin + H2O (R04734, EC 4.2.1.96). Catalysed by 4a-hydroxytetrahydrobiopterin dehydratase: EQU24_13815.
- Tetrahydrobiopterin <=> 7,8-Dihydrobiopterin. Tetrahydrobiopterin + NADP+ <=> 7,8-Dihydrobiopterin + NADPH + H+ (R11765, EC 1.5.1.3, 1.5.1.33). Catalysed by dihydrofolate reductase: EQU24_21380; pteridine reductase: EQU24_00475.
- O-Acetyl-L-serine <=> S-Sulfo-L-cysteine. O-Acetyl-L-serine + Thiosulfate <=> S-Sulfo-L-cysteine + Acetate (R03132, EC 2.5.1.144). Catalysed by S-sulfo-L-cysteine synthase (O-acetyl-L-serine-dependent): cysM (EQU24_12595).
- Reduced FMN <=> Dimethylbenzimidazole. Reduced FMN + Oxygen <=> Dimethylbenzimidazole + D-Erythrose 4-phosphate + H2O (R09083, EC 1.13.11.79). Catalysed by 5,6-dimethylbenzimidazole synthase: bluB (EQU24_05370).
- Reduced FMN <=> Prenylated FMNH2. Dimethylallyl phosphate + Reduced FMN <=> Prenylated FMNH2 + Orthophosphate (R11225, EC 2.5.1.129). Catalysed by flavin prenyltransferase: EQU24_02940.
- 5,6,7,8-Tetrahydromethanopterin + Formaldehyde <=> 5,10-Methylenetetrahydromethanopterin. 5,6,7,8-Tetrahydromethanopterin + Formaldehyde <=> 5,10-Methylenetetrahydromethanopterin + H2O (R08058, EC 4.2.1.147). Catalysed by 5,6,7,8-tetrahydromethanopterin hydro-lyase: fae (EQU24_09110), fae (EQU24_10305), fae (EQU24_13345), fae (EQU24_14320).
- Molybdoenzyme molybdenum cofactor <=> Guanylyl molybdenum cofactor. Molybdoenzyme molybdenum cofactor + GTP <=> Guanylyl molybdenum cofactor + Diphosphate (R11581, EC 2.7.7.77). Catalysed by molybdenum cofactor guanylyltransferase: mobA (EQU24_11465).
- Molybdoenzyme molybdenum cofactor <=> Cytidylyl molybdenum cofactor. Molybdoenzyme molybdenum cofactor + CTP <=> Cytidylyl molybdenum cofactor + Diphosphate (R11582, EC 2.7.7.76). Catalysed by molybdenum cofactor cytidylyltransferase: EQU24_10090.
- 5-Oxoproline <=> L-Glutamate. ATP + 5-Oxoproline + 2 H2O <=> ADP + Orthophosphate + L-Glutamate (R00251, EC 3.5.2.9). Catalysed by 5-oxoprolinase (ATP-hydrolysing): EQU24_09680.
- Propanoate <=> Propanoyl-CoA. ATP + Propanoate + CoA <=> AMP + Diphosphate + Propanoyl-CoA (R00925, EC 6.2.1.1). Catalysed by acetyl-CoA synthetase: acs.
- Propanoate <=> Propanoyl phosphate. ATP + Propanoate <=> ADP + Propanoyl phosphate (R01353, EC 2.7.2.1). Catalysed by acetate kinase: EQU24_07890.
- myo-Inositol 4-phosphate <=> myo-Inositol. myo-Inositol 4-phosphate + H2O <=> myo-Inositol + Orthophosphate (R01186, EC 3.1.3.25). Catalysed by myo-inositol-1(or 4)-monophosphatase: EQU24_14270, EQU24_18990.
- Glycerone <=> Glycerone phosphate. Phosphoenolpyruvate + Glycerone <=> Pyruvate + Glycerone phosphate (R01012, EC 2.7.1.121). Catalysed by phosphoenolpyruvate---glycerone phosphotransferase subunit DhaK: dhaK (EQU24_21615); phosphoenolpyruvate---glycerone phosphotransferase subunit DhaL: dhaL (EQU24_21620).
- N-Carbamoylputrescine <=> Putrescine. N-Carbamoylputrescine + H2O <=> Putrescine + CO2 + Ammonia (R01152, EC 3.5.1.53). Catalysed by N-carbamoylputrescine amidase: EQU24_11570.
- Carboxyspermidine <=> Spermidine. Carboxyspermidine <=> Spermidine + CO2 (R09081, EC 4.1.1.96). Catalysed by carboxynorspermidine decarboxylase: EQU24_06175.
- Creatinine <=> N-Methylhydantoin. Creatinine + H2O <=> N-Methylhydantoin + Ammonia (R02922, EC 3.5.4.21). Catalysed by cytosine/creatinine deaminase: EQU24_10810.
- L-Glutamate 5-semialdehyde <=> L-Glutamate. L-Glutamate 5-semialdehyde + NAD+ + H2O <=> L-Glutamate + NADH + H+ (R00245, EC 1.2.1.88). Catalysed by RHH-type transcriptional regulator, proline utilization regulon repressor / proline dehydrogenase / delta 1-pyrroline-5-carboxylate dehydrogenase: putA.
- sn-Glycerol 3-phosphate <=> Glycerone phosphate. sn-Glycerol 3-phosphate + NAD+ <=> Glycerone phosphate + NADH + H+ (R00842, EC 1.1.1.94). Catalysed by glycerol-3-phosphate dehydrogenase (NAD(P)+): EQU24_02655.
- sn-Glycerol 3-phosphate <=> Glycerone phosphate. sn-Glycerol 3-phosphate + NADP+ <=> Glycerone phosphate + NADPH + H+ (R00844, EC 1.1.1.94). Catalysed by glycerol-3-phosphate dehydrogenase (NAD(P)+): EQU24_02655.
- sn-Glycerol 3-phosphate <=> 1-Acyl-sn-glycerol 3-phosphate. Acyl phosphate + sn-Glycerol 3-phosphate <=> 1-Acyl-sn-glycerol 3-phosphate + Orthophosphate (R12241, EC 2.3.1.275). Catalysed by acyl phosphate:glycerol-3-phosphate acyltransferase: plsY (EQU24_00495).
- 1,2-Diacyl-sn-glycerol <=> Phosphatidate. ATP + 1,2-Diacyl-sn-glycerol <=> ADP + Phosphatidate (R02240, EC 2.7.1.107). Catalysed by diacylglycerol kinase (ATP): EQU24_09365.
- 3-(Methylthio)propanoate <=> 1,2-Dihydroxy-5-(methylthio)pent-1-en-3-one. 1,2-Dihydroxy-5-(methylthio)pent-1-en-3-one + Oxygen <=> 3-(Methylthio)propanoate + Formate + CO (R07363, EC 1.13.11.53). Catalysed by 1,2-dihydroxy-3-keto-5-methylthiopentene dioxygenase: EQU24_06640.
- 1-Aminocyclopropane-1-carboxylate <=> 2-Oxobutanoate. 1-Aminocyclopropane-1-carboxylate + H2O <=> 2-Oxobutanoate + Ammonia (R00997, EC 3.5.99.7). Catalysed by 1-aminocyclopropane-1-carboxylate deaminase: EQU24_12295.
- Phosphatidylethanolamine <=> Phosphatidate. Phosphatidylethanolamine + H2O <=> Ethanolamine + Phosphatidate (R02051, EC 3.1.4.4). Catalysed by phospholipase D1/2: EQU24_13555.
- CDP-diacylglycerol <=> Phosphatidylglycerophosphate. CDP-diacylglycerol + sn-Glycerol 3-phosphate <=> CMP + Phosphatidylglycerophosphate (R01801, EC 2.7.8.5). Catalysed by CDP-diacylglycerol---glycerol-3-phosphate 3-phosphatidyltransferase: pgsA (EQU24_18260).
- Phosphatidylglycerophosphate <=> Phosphatidylglycerol. Phosphatidylglycerophosphate + H2O <=> Phosphatidylglycerol + Orthophosphate (R02029, EC 3.1.3.27). Catalysed by phosphatidylglycerophosphatase A: EQU24_05205.
- CDP-diacylglycerol + Phosphatidylglycerol <=> Cardiolipin. Phosphatidylglycerol + CDP-diacylglycerol <=> Cardiolipin + CMP (R02030, EC 2.7.8.41). Catalysed by cardiolipin synthase (CMP-forming): EQU24_07155.
- Cardiolipin <=> Phosphatidylglycerol. 2 Phosphatidylglycerol <=> Cardiolipin + Glycerol (R07390, EC 2.7.8.-). Catalysed by cardiolipin synthase A/B: EQU24_01330, cls (EQU24_17110).
- D-Glucose 6-phosphate <=> D-Glucose. ATP + D-Glucose <=> ADP + D-Glucose 6-phosphate (R00299, EC 2.7.1.2). Catalysed by glucokinase: glk.
- D-Glucose 6-phosphate <=> D-Fructose 6-phosphate (R00771, EC 5.3.1.9). Catalysed by glucose-6-phosphate isomerase: EQU24_00585.
- D-Ornithine <=> 5-Amino-2-oxopentanoic acid. D-Ornithine + 2-Oxo acid <=> 5-Amino-2-oxopentanoic acid + D-Amino acid (R02459, EC 2.6.1.21). Catalysed by D-alanine transaminase: EQU24_03670.
- Glutathione <=> Cys-Gly. Glutathione + H2O <=> Cys-Gly + L-Glutamate (R00494, EC 3.4.19.13). Catalysed by gamma-glutamyltranspeptidase / glutathione hydrolase: ggt (EQU24_06050), EQU24_10505.
- Cys-Gly <=> Glycine + L-Cysteine. Cys-Gly + H2O <=> L-Cysteine + Glycine (R00899, EC 3.4.11.1, 3.4.11.2). Catalysed by leucyl aminopeptidase: EQU24_03330; aminopeptidase N: EQU24_20990.
- Glutathione <=> (5-L-Glutamyl)-L-amino acid. Glutathione + L-Amino acid <=> Cys-Gly + (5-L-Glutamyl)-L-amino acid (R01262, EC 2.3.2.2). Catalysed by gamma-glutamyltranspeptidase / glutathione hydrolase: ggt, EQU24_10505.
- Glutathione <=> R-S-Glutathione. RX + Glutathione <=> Halide + R-S-Glutathione (R03522, EC 2.5.1.18). Catalysed by glutathione S-transferase: EQU24_13110.
- R-S-Glutathione <=> R-S-Cysteinylglycine. R-S-Glutathione + H2O <=> R-S-Cysteinylglycine + L-Glutamate (R03916, EC 2.3.2.2). Catalysed by gamma-glutamyltranspeptidase / glutathione hydrolase: ggt, EQU24_10505.
- R-S-Cysteinylglycine <=> S-Substituted L-cysteine. R-S-Cysteinylglycine + H2O <=> S-Substituted L-cysteine + Glycine (R04951, EC 3.4.11.1, 3.4.11.2). Catalysed by leucyl aminopeptidase: EQU24_03330; aminopeptidase N: EQU24_20990.
- Glutathione disulfide <=> Glutathione. 2 Glutathione + NADP+ <=> Glutathione disulfide + NADPH + H+ (R00115, EC 1.8.1.7). Catalysed by glutathione reductase (NADPH): gor (EQU24_05680).
- Glutathione disulfide <=> Glutathione. Hydrogen peroxide + 2 Glutathione <=> Glutathione disulfide + 2 H2O (R00274, EC 1.11.1.9). Catalysed by glutathione peroxidase: EQU24_08035.
- Peptide <=> L-Proline. Peptide + H2O <=> L-Proline + Peptide (R00135, EC 3.4.11.5). Catalysed by proline iminopeptidase: pip (EQU24_02935).
- 4-Hydroxy-2-oxoglutarate <=> Glyoxylate. 4-Hydroxy-2-oxoglutarate <=> Pyruvate + Glyoxylate (R00470, EC 4.1.3.42). Catalysed by 2-dehydro-3-deoxyphosphogluconate aldolase / (4S)-4-hydroxy-2-oxoglutarate aldolase: eda.
- Formamide <=> Ammonia. Formamide + H2O <=> Formate + Ammonia (R00524, EC 3.5.1.49). Catalysed by formamidase: EQU24_08475.
- L-Asparagine <=> L-Aspartate. ATP + L-Aspartate + L-Glutamine + H2O <=> AMP + Diphosphate + L-Asparagine + L-Glutamate (R00578, EC 6.3.5.4). Catalysed by asparagine synthase (glutamine-hydrolysing): EQU24_06815, EQU24_06945, EQU24_11410.
- ITP <=> IMP. ITP + H2O <=> IMP + Diphosphate (R00720, EC 3.6.1.66). Catalysed by XTP/dITP diphosphohydrolase: rdgB; nucleoside triphosphate diphosphatase: EQU24_09375.
- ITP <=> IDP. ATP + IDP <=> ADP + ITP (R00722, EC 2.7.4.6). Catalysed by nucleoside-diphosphate kinase: EQU24_19385.
- Sucrose 6'-phosphate <=> UDP-glucose. UDP-glucose + D-Fructose 6-phosphate <=> UDP + Sucrose 6'-phosphate (R00766, EC 2.4.1.14). Catalysed by sucrose-phosphate synthase: EQU24_03045.
- ADP-ribose <=> D-Ribose 5-phosphate. ADP-ribose + H2O <=> AMP + D-Ribose 5-phosphate (R01054, EC 3.6.1.13, 3.6.1.-). Catalysed by ADP-ribose diphosphatase: EQU24_11440; ADP compounds hydrolase: nudE (EQU24_21630).
- Acyl-[acyl-carrier protein] <=> trans-2,3-Dehydroacyl-[acyl-carrier protein]. Acyl-[acyl-carrier protein] + NADP+ <=> trans-2,3-Dehydroacyl-[acyl-carrier protein] + NADPH + H+ (R01404, EC 1.3.1.10). Catalysed by enoyl-[acyl-carrier protein] reductase I: EQU24_15085.
- 5-Methylcytosine <=> Thymine. 5-Methylcytosine + H2O <=> Thymine + Ammonia (R01411, EC 3.5.4.1). Catalysed by cytosine/creatinine deaminase: EQU24_10810.
- Cob(I)alamin <=> Cobamide coenzyme. ATP + Cob(I)alamin <=> Triphosphate + Cobamide coenzyme (R01492, EC 2.5.1.17). Catalysed by cob(I)alamin adenosyltransferase: cobO.
- Deoxycytidine <=> dCMP. dCMP + H2O <=> Deoxycytidine + Orthophosphate (R01664, EC 3.1.3.5, 3.1.3.89). Catalysed by 5'-nucleotidase: EQU24_05470; 5'/3'-nucleotidase: surE; 5'-deoxynucleotidase: EQU24_01840.
- (R)-S-Lactoylglutathione <=> (R)-Lactate. (R)-S-Lactoylglutathione + H2O <=> Glutathione + (R)-Lactate (R01736, EC 3.1.2.6). Catalysed by hydroxyacylglutathione hydrolase: EQU24_01785, gloB (EQU24_06035).
- O-Acetyl-L-homoserine <=> L-Homoserine. Acetyl-CoA + L-Homoserine <=> CoA + O-Acetyl-L-homoserine (R01776, EC 2.3.1.31). Catalysed by homoserine O-succinyltransferase/O-acetyltransferase: EQU24_17945.
- Nicotinamide-beta-riboside <=> Nicotinamide D-ribonucleotide. Nicotinamide D-ribonucleotide + H2O <=> Nicotinamide-beta-riboside + Orthophosphate (R02323, EC 3.1.3.5). Catalysed by 5'-nucleotidase: EQU24_05470; 5'/3'-nucleotidase: surE.
- Nicotinamide D-ribonucleotide <=> NAD+. NAD+ + H2O <=> AMP + Nicotinamide D-ribonucleotide (R00103, EC 3.6.1.9). Catalysed by nucleoside triphosphate diphosphatase: EQU24_09375.
- Nicotinamide D-ribonucleotide <=> NAD+. ATP + Nicotinamide D-ribonucleotide <=> Diphosphate + NAD+ (R00137, EC 2.7.7.18). Catalysed by nicotinate-nucleotide adenylyltransferase: EQU24_13750.
- Nicotinamide D-ribonucleotide <=> Nicotinate D-ribonucleotide. Nicotinamide D-ribonucleotide + H2O <=> Nicotinate D-ribonucleotide + Ammonia (R02322, EC 3.5.1.42). Catalysed by nicotinamide-nucleotide amidase: EQU24_05605.
- Deoxyuridine <=> dUMP. dUMP + H2O <=> Deoxyuridine + Orthophosphate (R02102, EC 3.1.3.5, 3.1.3.89). Catalysed by 5'-nucleotidase: EQU24_05470; 5'/3'-nucleotidase: surE; 5'-deoxynucleotidase: EQU24_01840.
- Deoxyuridine <=> Uracil. Deoxyuridine + Orthophosphate <=> Uracil + 2-Deoxy-D-ribose 1-phosphate (R02484, EC 2.4.2.4). Catalysed by thymidine phosphorylase: EQU24_04800.
- (R)-S-Lactoylglutathione <=> Methylglyoxal. (R)-S-Lactoylglutathione <=> Glutathione + Methylglyoxal (R02530, EC 4.4.1.5). Catalysed by lactoylglutathione lyase: EQU24_10120.
- beta-D-Fructose 6-phosphate <=> alpha-D-Glucose 6-phosphate. alpha-D-Glucose 6-phosphate <=> beta-D-Fructose 6-phosphate (R02740, EC 5.3.1.9). Catalysed by glucose-6-phosphate isomerase: EQU24_00585.
- 3-Oxoacyl-[acyl-carrier protein] <=> (3R)-3-Hydroxyacyl-[acyl-carrier protein]. (3R)-3-Hydroxyacyl-[acyl-carrier protein] + NADP+ <=> 3-Oxoacyl-[acyl-carrier protein] + NADPH + H+ (R02767, EC 1.1.1.100). Catalysed by 3-oxoacyl-[acyl-carrier protein] reductase: fabG.
- (3R)-3-Hydroxyacyl-[acyl-carrier protein] <=> trans-2,3-Dehydroacyl-[acyl-carrier protein]. (3R)-3-Hydroxyacyl-[acyl-carrier protein] <=> trans-2,3-Dehydroacyl-[acyl-carrier protein] + H2O (R10208, EC 4.2.1.59). Catalysed by 3-hydroxyacyl-[acyl-carrier protein] dehydratase / trans-2-decenoyl-[acyl-carrier protein] isomerase: fabA; 3-hydroxyacyl-[acyl-carrier-protein] dehydratase: fabZ.
- UDP-N-acetylmuramoyl-L-alanine <=> UDP-N-acetylmuramoyl-L-alanyl-D-glutamate. ATP + UDP-N-acetylmuramoyl-L-alanine + D-Glutamate <=> ADP + Orthophosphate + UDP-N-acetylmuramoyl-L-alanyl-D-glutamate (R02783, EC 6.3.2.9). Catalysed by UDP-N-acetylmuramoylalanine--D-glutamate ligase: EQU24_19715.
- UDP-N-acetylmuramoyl-L-alanyl-gamma-D-glutamyl-L-lysine <=> UDPMurNAc(oyl-L-Ala-D-gamma-Glu-L-Lys-D-Ala-D-Ala). ATP + UDP-N-acetylmuramoyl-L-alanyl-gamma-D-glutamyl-L-lysine + D-Alanyl-D-alanine <=> ADP + Orthophosphate + UDPMurNAc(oyl-L-Ala-D-gamma-Glu-L-Lys-D-Ala-D-Ala) (R04573, EC 6.3.2.10). Catalysed by UDP-N-acetylmuramoyl-tripeptide--D-alanyl-D-alanine ligase: murF.
- UDPMurNAc(oyl-L-Ala-D-gamma-Glu-L-Lys-D-Ala-D-Ala) <=> MurAc(oyl-L-Ala-D-gamma-Glu-L-Lys-D-Ala-D-Ala)-diphospho-undecaprenol. UDPMurNAc(oyl-L-Ala-D-gamma-Glu-L-Lys-D-Ala-D-Ala) + di-trans,poly-cis-Undecaprenyl phosphate <=> UMP + MurAc(oyl-L-Ala-D-gamma-Glu-L-Lys-D-Ala-D-Ala)-diphospho-undecaprenol (R05629, EC 2.7.8.13). Catalysed by phospho-N-acetylmuramoyl-pentapeptide-transferase: EQU24_19720.
- MurAc(oyl-L-Ala-D-gamma-Glu-L-Lys-D-Ala-D-Ala)-diphospho-undecaprenol <=> Undecaprenyl-diphospho-N-acetylmuramoyl-(N-acetylglucosamine)-L-alanyl-gamma-D-glutamyl-L-lysyl-D-alanyl-D-alanine. MurAc(oyl-L-Ala-D-gamma-Glu-L-Lys-D-Ala-D-Ala)-diphospho-undecaprenol + UDP-N-acetyl-alpha-D-glucosamine <=> Undecaprenyl-diphospho-N-acetylmuramoyl-(N-acetylglucosamine)-L-alanyl-gamma-D-glutamyl-L-lysyl-D-alanyl-D-alanine + UDP (R05662, EC 2.4.1.227). Catalysed by UDP-N-acetylglucosamine--N-acetylmuramyl-(pentapeptide) pyrophosphoryl-undecaprenol N-acetylglucosamine transferase: murG.
- XTP <=> Xanthosine 5'-phosphate. XTP + H2O <=> Xanthosine 5'-phosphate + Diphosphate (R02720, EC 3.6.1.66). Catalysed by XTP/dITP diphosphohydrolase: rdgB.
- Pantetheine <=> Pantetheine 4'-phosphate. ATP + Pantetheine <=> ADP + Pantetheine 4'-phosphate (R02971, EC 2.7.1.33). Catalysed by type III pantothenate kinase: EQU24_11305.
- 3-Mercaptolactate <=> Mercaptopyruvate. 3-Mercaptolactate + NAD+ <=> Mercaptopyruvate + NADH + H+ (R03104, EC 1.1.1.27). Catalysed by L-lactate dehydrogenase: EQU24_19220.
- UDP-N-acetylmuramoyl-L-alanine <=> UDP-N-acetylmuramate. ATP + UDP-N-acetylmuramate + L-Alanine <=> ADP + Orthophosphate + UDP-N-acetylmuramoyl-L-alanine (R03193, EC 6.3.2.8). Catalysed by UDP-N-acetylmuramate--alanine ligase: EQU24_19700.
- 3'-AMP <=> Adenosine. 3'-AMP + H2O <=> Adenosine + Orthophosphate (R01562, EC 3.1.3.6). Catalysed by 5'/3'-nucleotidase: surE.
- 3'-UMP <=> Uridine. 3'-UMP + H2O <=> Uridine + Orthophosphate (R01877, EC 3.1.3.6). Catalysed by 5'/3'-nucleotidase: surE.
- Cyanate <=> Carbamate. Cyanate + H+ + HCO3- <=> CO2 + Carbamate (R03546, EC 4.2.1.104). Catalysed by cyanate lyase: cynS (EQU24_09000).
- Carbamate <=> Carbamoyl phosphate. ATP + Carbamate <=> ADP + Carbamoyl phosphate (R01395, EC 6.3.5.5). Catalysed by carbamoyl-phosphate synthase large subunit: carB; carbamoyl-phosphate synthase small subunit: carA.
- L-Selenocysteine <=> L-Alanine + Hydrogen selenide. L-Selenocysteine + Reduced acceptor <=> Hydrogen selenide + L-Alanine + Acceptor (R03599, EC 4.4.1.16). Catalysed by cysteine desulfurase / selenocysteine lyase: EQU24_10255.
- Glutaminyl-tRNA <=> L-Glutamine. ATP + L-Glutamine + tRNA(Gln) <=> AMP + Diphosphate + Glutaminyl-tRNA (R03652, EC 6.1.1.18). Catalysed by glutaminyl-tRNA synthetase: EQU24_05865.
- Glutaminyl-tRNA <=> L-Glutamyl-tRNA(Gln). Glutaminyl-tRNA + L-Glutamate + Orthophosphate + ADP <=> L-Glutamyl-tRNA(Gln) + L-Glutamine + ATP + H2O (R03905, EC 6.3.5.7). Catalysed by aspartyl-tRNA(Asn)/glutamyl-tRNA(Gln) amidotransferase subunit A: gatA (EQU24_03715); aspartyl-tRNA(Asn)/glutamyl-tRNA(Gln) amidotransferase subunit B: gatB (EQU24_03725); aspartyl-tRNA(Asn)/glutamyl-tRNA(Gln) amidotransferase subunit C: gatC (EQU24_03710); glutamyl-tRNA(Gln) amidotransferase subunit D: EQU24_21385.
- 3'-CMP <=> Cytidine. 3'-CMP + H2O <=> Cytidine + Orthophosphate (R02370, EC 3.1.3.6). Catalysed by 5'/3'-nucleotidase: surE.
- O-1-Alk-1-enyl-2-acyl-sn-glycero-3-phosphoethanolamine <=> 2-Acyl-1-(1-alkenyl)-sn-glycero-3-phosphate. O-1-Alk-1-enyl-2-acyl-sn-glycero-3-phosphoethanolamine + H2O <=> 2-Acyl-1-(1-alkenyl)-sn-glycero-3-phosphate + Ethanolamine (R07385, EC 3.1.4.4). Catalysed by phospholipase D1/2: EQU24_13555.
- Phenylpropanoate <=> cis-3-(Carboxy-ethyl)-3,5-cyclo-hexadiene-1,2-diol. Phenylpropanoate + Oxygen + NADH + H+ <=> cis-3-(Carboxy-ethyl)-3,5-cyclo-hexadiene-1,2-diol + NAD+ (R06782, EC 1.14.12.19). Catalysed by 3-phenylpropionate/trans-cinnamate dioxygenase ferredoxin component: EQU24_10270.
- Selenohomocysteine <=> L-Selenomethionine. Selenohomocysteine + 5-Methyltetrahydropteroyltri-L-glutamate <=> L-Selenomethionine + Tetrahydropteroyltri-L-glutamate (R09365, EC 2.1.1.13). Catalysed by 5-methyltetrahydrofolate--homocysteine methyltransferase: metH.
- L-Selenomethionine <=> Selenomethionyl-tRNA(Met). ATP + L-Selenomethionine + tRNA(Met) <=> AMP + Diphosphate + Selenomethionyl-tRNA(Met) (R04773, EC 6.1.1.10). Catalysed by methionyl-tRNA synthetase: EQU24_21960.
- Guanosine 3'-phosphate <=> Guanosine. Guanosine 3'-phosphate + H2O <=> Guanosine + Orthophosphate (R02148, EC 3.1.3.6). Catalysed by 5'/3'-nucleotidase: surE.
- Chloroacetaldehyde <=> 2-Chloroethanol. 2-Chloroethanol + 2 Ferricytochrome cL <=> Chloroacetaldehyde + 2 Ferrocytochrome cL + 2 H+ (R09128, EC 1.1.2.7). Catalysed by methanol dehydrogenase (cytochrome c) subunit 1: EQU24_18145; methanol dehydrogenase (cytochrome c) subunit 2: EQU24_18130.
- Cobalt-precorrin 3 <=> Cobalt-precorrin 4. Cobalt-precorrin 3 + S-Adenosyl-L-methionine <=> Cobalt-precorrin 4 + S-Adenosyl-L-homocysteine (R05809, EC 2.1.1.131). Catalysed by precorrin-3B C17-methyltransferase / cobalt-factor III methyltransferase: cobJ.
- Ethanol <=> Acetaldehyde. Ethanol + 2 Ferricytochrome cL <=> Acetaldehyde + 2 Ferrocytochrome cL + 2 H+ (R09127, EC 1.1.2.7). Catalysed by methanol dehydrogenase (cytochrome c) subunit 1: EQU24_18145; methanol dehydrogenase (cytochrome c) subunit 2: EQU24_18130.
- (S)-2-Aminobutanoate <=> 2-Oxobutanoate. (S)-2-Aminobutanoate + 2-Oxoglutarate <=> 2-Oxobutanoate + L-Glutamate (R10991, EC 2.6.1.42). Catalysed by branched-chain amino acid aminotransferase: EQU24_07045.
- (S)-2-Aminobutanoate <=> gamma-L-Glutamyl-L-2-aminobutyrate. ATP + L-Glutamate + (S)-2-Aminobutanoate <=> ADP + Orthophosphate + gamma-L-Glutamyl-L-2-aminobutyrate (R10993, EC 6.3.2.2). Catalysed by glutamate---cysteine ligase: EQU24_07115.
- gamma-L-Glutamyl-L-2-aminobutyrate <=> Ophthalmate. ATP + gamma-L-Glutamyl-L-2-aminobutyrate + Glycine <=> ADP + Orthophosphate + Ophthalmate (R10994, EC 6.3.2.3). Catalysed by glutathione synthase: EQU24_21025.
- Acyl-[acyl-carrier protein] <=> Acyl phosphate. Acyl-[acyl-carrier protein] + Orthophosphate <=> Acyl phosphate + Acyl-carrier protein (R12240, EC 2.3.1.274). Catalysed by phosphate acyltransferase: plsX (EQU24_10390).
- Acyl-[acyl-carrier protein] + Malonyl-[acyl-carrier protein] <=> 3-Oxoacyl-[acyl-carrier protein] + CO2 + Acyl-carrier protein (R02768, EC 2.3.1.179, 2.3.1.41). Catalysed by 3-oxoacyl-[acyl-carrier-protein] synthase I: EQU24_01700, EQU24_09665, EQU24_11140; 3-oxoacyl-[acyl-carrier-protein] synthase II: EQU24_01715, fabF.

Other genes on the map
- petA (EQU24_03115): ubiquinol-cytochrome c reductase iron-sulfur subunit [K00411; EC 7.1.1.8]
- EQU24_03110: cytochrome bc complex cytochrome b subunit [K00412]
- EQU24_03105: cytochrome c1 [K00413]
- cydX (EQU24_01760): cytochrome bd-I oxidase subunit CydX [K00424; EC 7.1.1.7]
- EQU24_21120: acyl-CoA desaturase [K00507; EC 1.14.19.1]
- atpB (EQU24_02230): F0F1 ATP synthase subunit A [K02108]
- EQU24_20405: F0F1 ATP synthase subunit A [K02108]
- EQU24_02240: F0F1 ATP synthase subunit B [K02109]
- EQU24_20420: F0F1 ATP synthase subunit B [K02109]
- atpE (EQU24_02235): F0F1 ATP synthase subunit C [K02110]
- EQU24_20415: F0F1 ATP synthase subunit C [K02110]
- EQU24_02250: F0F1 ATP synthase subunit alpha [K02111; EC 7.1.2.2, 7.2.2.1]
- EQU24_20425: alternate F1F0 ATPase, F1 subunit alpha [K02111; EC 7.1.2.2, 7.2.2.1]
- atpD (EQU24_02260): F0F1 ATP synthase subunit beta [K02112; EC 7.1.2.2, 7.2.2.1]
- EQU24_20385: F0F1 ATP synthase subunit beta [K02112; EC 7.1.2.2, 7.2.2.1]
- EQU24_02245: F0F1 ATP synthase subunit delta [K02113]
- EQU24_02265: F0F1 ATP synthase subunit epsilon [K02114]
- EQU24_20390: F0F1 ATP synthase subunit epsilon [K02114]
- atpG (EQU24_02255): F0F1 ATP synthase subunit gamma [K02115]
- EQU24_20430: F0F1 ATP synthase subunit gamma [K02115]
- EQU24_09960: V-type ATP synthase subunit A [K02117; EC 7.1.2.2, 7.2.2.1]
- EQU24_09930: V-type ATP synthase subunit B [K02118]
- EQU24_09935: V-type ATP synthase subunit D [K02120]
- EQU24_09950: hypothetical protein [K02121]
- EQU24_09940: ATPase [K02123]
- EQU24_09945: ATP synthase subunit C [K02124]
- EQU24_14120: cytochrome c oxidase assembly protein [K02258]
- EQU24_09075: b(o/a)3-type cytochrome-c oxidase subunit 1 [K02274; EC 7.1.1.9]
- ctaD (EQU24_14130): cytochrome c oxidase subunit I [K02274; EC 7.1.1.9]
- coxB (EQU24_08255): cytochrome c oxidase subunit II [K02275; EC 7.1.1.9]
- EQU24_09070: cytochrome C oxidase subunit II [K02275; EC 7.1.1.9]
- coxB (EQU24_14135): cytochrome c oxidase subunit II [K02275; EC 7.1.1.9]
- EQU24_14115: cytochrome c oxidase subunit 3 [K02276; EC 7.1.1.9]
- EQU24_19955: ferredoxin-NADP reductase [K02641; EC 1.18.1.2]
- EQU24_19735: penicillin-binding protein 2 [K03587; EC 3.4.16.4]
- EQU24_13035: monofunctional biosynthetic peptidoglycan transglycosylase [K03814; EC 2.4.99.28]
- EQU24_02385: pyridine nucleotide-disulfide oxidoreductase [K03885; EC 1.6.5.9]
- EQU24_09045: NAD(P)/FAD-dependent oxidoreductase [K03885; EC 1.6.5.9]
- mrcB (EQU24_06195): penicillin-binding protein 1B [K05365; EC 2.4.99.28, 3.4.16.4]
- EQU24_04465: penicillin-binding protein 1A [K05366; EC 2.4.99.28, 3.4.16.4]
- mrdA (EQU24_03690): penicillin-binding protein 2 [K05515; EC 3.4.16.4]
- EQU24_03675: D-alanyl-D-alanine carboxypeptidase [K07258; EC 3.4.16.4]
- EQU24_13005: peptidase S13 [K07259; EC 3.4.16.4, 3.4.21.-]
- EQU24_05260: c-type cytochrome [K08906]
- ctaD (EQU24_08260): cytochrome c oxidase subunit I [K15408; EC 7.1.1.9]
- moxJ (EQU24_18140): methanol oxidation system protein MoxJ [K16254]
- moxG (EQU24_18135): cytochrome c(L), periplasmic [K16255]
- EQU24_18110: nonribosomal peptide synthetase MxaA [K16256]
- EQU24_18330: hypothetical protein [K16256]
- EQU24_18105: VWA domain-containing protein [K16257]
- EQU24_18335: VWA domain-containing protein [K16257]
- EQU24_03260: MxaK protein [K16258]
- EQU24_18100: MxaK protein [K16258]
- EQU24_03265: VWA domain-containing protein [K16259]
- EQU24_18095: VWA domain-containing protein [K16259]
- EQU24_18160: SRPBCC family protein [K16260]
- EQU24_12375: DUF1702 family protein [K21161]
- EQU24_12380: CRTAC1 family protein [K21162]
- EQU24_12385: enediyne biosynthesis protein UnbU [K21163]

Modules complete in this genome
- Valine/isoleucine biosynthesis, pyruvate => valine / 2-oxobutanoate => isoleucine (M00019)
- Serine biosynthesis, glycerate-3P => serine (M00020)
- Cysteine biosynthesis, serine => cysteine (M00021)
- Shikimate pathway, phosphoenolpyruvate + erythrose-4P => chorismate (M00022)
- Tryptophan biosynthesis, chorismate => tryptophan (M00023)
- Tetrahydrofolate biosynthesis, GTP => THF (M00126)
- Histidine biosynthesis, PRPP => histidine (M00026)
- Ornithine biosynthesis, glutamate => ornithine (M00028)
- De novo purine biosynthesis, PRPP + glutamine => IMP (M00048)
- Adenine ribonucleotide biosynthesis, IMP => ADP,ATP (M00049)
- Guanine ribonucleotide biosynthesis, IMP => GDP,GTP (M00050)
- Pyrimidine ribonucleotide biosynthesis, UMP => UDP/UTP,CDP/CTP (M00052)
- Ectoine biosynthesis, aspartate => ectoine (M00033)
- CMP-KDO biosynthesis, ribulose-5P => CMP-KDO (M00063)
- C1-unit interconversion, prokaryotes (M00140)
- Succinate dehydrogenase, prokaryotes (M00149)
- Citrate cycle, first carbon oxidation, oxaloacetate => 2-oxoglutarate (M00010)
- Citrate cycle, second carbon oxidation, 2-oxoglutarate => oxaloacetate (M00011)
- Glycolysis, core module involving three-carbon compounds (M00002)
- Pentose phosphate pathway (Pentose phosphate cycle) (M00004)
- PRPP biosynthesis, ribose-5P => PRPP (M00005)
- Pentose phosphate pathway, oxidative phase, glucose-6P => ribulose-5P (M00006)
- NAD biosynthesis, aspartate => quinolinate => NAD (M00115)
- Ubiquinone biosynthesis, prokaryotes, chorismate (+ polyprenyl-PP) => ubiquinol (M00117)
- Glutathione biosynthesis, glutamate => glutathione (M00118)
- Pantothenate biosynthesis, valine/L-aspartate => pantothenate (M00119)
- Pentose phosphate pathway, non-oxidative phase, fructose-6P => ribose-5P (M00007)
- Entner-Doudoroff pathway, glucose-6P => glyceraldehyde-3P + pyruvate (M00008)
- Citrate cycle (TCA cycle, Krebs cycle) (M00009)
- Proline biosynthesis, glutamate => proline (M00015)
- Lysine biosynthesis, succinyl-DAP pathway, aspartate => lysine (M00016)
- Threonine biosynthesis, aspartate => homoserine => threonine (M00018)
- Coenzyme A biosynthesis, pantothenate => CoA (M00120)
- Heme biosynthesis, plants and bacteria, glutamate => heme (M00121)
- Cobalamin biosynthesis, cobyrinate a,c-diamide => cobalamin (M00122)
- Biotin biosynthesis, pimeloyl-ACP/CoA => biotin (M00123)
- Assimilatory sulfate reduction, sulfate => H2S (M00176)
- Isoleucine biosynthesis, pyruvate => 2-oxobutanoate (M00535)
- Cytochrome bc1 complex respiratory unit (M00151)
- Cytochrome c oxidase, prokaryotes (M00155)
- UDP-Glc biosynthesis, Glc => UDP-Glc (M00549)
- Glycine cleavage system (M00621)
- Sulfur oxidation, SOX system, thiosulfate => sulfate (M00595)
- Isoleucine biosynthesis, threonine => 2-oxobutanoate => isoleucine (M00570)
- Pimeloyl-ACP biosynthesis, BioC-BioH pathway, malonyl-ACP => pimeloyl-ACP (M00572)
- F-type ATPase, prokaryotes and chloroplasts (M00157)
- Phosphate acetyltransferase-acetate kinase pathway, acetyl-CoA => acetate (M00579)
- Pentose phosphate pathway, archaea, fructose-6P => ribose-5P (M00580)
- Leucine biosynthesis, 2-oxoisovalerate => 2-oxoisocaproate (M00432)
- Methane oxidation, methanotroph, methane => formaldehyde (M00174)
- Fatty acid biosynthesis, initiation (M00082)
- Fatty acid biosynthesis, elongation (M00083)
- Pyruvate oxidation, pyruvate => acetyl-CoA (M00307)
- Phosphatidylethanolamine (PE) biosynthesis, PA => PS => PE (M00093)
- Nitrogen fixation, nitrogen => ammonia (M00175)
- Arginine biosynthesis, ornithine => arginine (M00844)
- Siroheme biosynthesis, glutamyl-tRNA => siroheme (M00846)
- dTDP-L-Rha biosynthesis, Glc-1P => dTDP-L-Rha (M00793)
- Glycogen biosynthesis, glucose-1P => glycogen/starch (M00854)
- Lipoic acid biosynthesis, plants and bacteria, octanoyl-ACP => dihydrolipoyl-E2/H (M00881)
- Molybdenum cofactor biosynthesis, GTP => molybdenum cofactor (M00880)
- Proline degradation, proline => glutamate (M00970)
- Guanine ribonucleotide degradation, GMP => Urate (M00959)
- UDP-GlcNAc biosynthesis, prokaryotes, Fru-6P => UDP-GlcNAc (M00909)
- Adenine ribonucleotide degradation, AMP => Urate (M00958)
- UDP-MurNAc biosynthesis, Fru-6P => UDP-MurNAc (M00995)
- GDP-L-Fuc biosynthesis, GDP-Man => GDP-L-Fuc (M01016)
- PreQ1 biosynthesis, GTP => 7-Aminomethyl-7-deazaguanine (M00988)
- UDP-GlcA/GalA biosynthesis, UDP-Glc => UDP-GlcA => UDP-GalA (M00999)
- UDP-QuiNAc biosynthesis, UDP-GlcNAc => UDP-QuiNAc (M01009)
- UDP-ManNAcA biosynthesis, UDP-GlcNAc => UDP-ManNAcA (M01014)
- UDP-MurNAc biosynthesis, anhMurNAc => UDP-MurNAc (M00996)
- GDP-Man biosynthesis, Fru-6P => GDP-Man (M01000)

Related pathways
- Glycolysis / Gluconeogenesis; Citrate cycle (TCA cycle); Pentose phosphate pathway; Pentose and glucuronate interconversions; Fructose and mannose metabolism; Galactose metabolism; Ascorbate and aldarate metabolism; Fatty acid biosynthesis; Fatty acid degradation; Steroid biosynthesis; Ubiquinone and other terpenoid-quinone biosynthesis; Oxidative phosphorylation; Arginine biosynthesis; Purine metabolism; Pyrimidine metabolism; Alanine, aspartate and glutamate metabolism; Glycine, serine and threonine metabolism; Monobactam biosynthesis; Cysteine and methionine metabolism; Valine, leucine and isoleucine degradation; Valine, leucine and isoleucine biosynthesis; Lysine biosynthesis; Lysine degradation; Arginine and proline metabolism; Carbapenem biosynthesis; Histidine metabolism; Tyrosine metabolism; Phenylalanine metabolism; Benzoate degradation; Tryptophan metabolism; Phenylalanine, tyrosine and tryptophan biosynthesis; Novobiocin biosynthesis; beta-Alanine metabolism; Taurine and hypotaurine metabolism; Selenocompound metabolism; Cyanoamino acid metabolism; D-Amino acid metabolism; Glutathione metabolism; Starch and sucrose metabolism; Amino sugar and nucleotide sugar metabolism; Streptomycin biosynthesis; Polyketide sugar unit biosynthesis; Acarbose and validamycin biosynthesis; Lipopolysaccharide biosynthesis; O-Antigen nucleotide sugar biosynthesis; Exopolysaccharide biosynthesis; Peptidoglycan biosynthesis; Teichoic acid biosynthesis; Glycerolipid metabolism; Inositol phosphate metabolism; Glycerophospholipid metabolism; alpha-Linolenic acid metabolism; Pyruvate metabolism; Chloroalkane and chloroalkene degradation; Aminobenzoate degradation; Glyoxylate and dicarboxylate metabolism; Nitrotoluene degradation; Propanoate metabolism; Butanoate metabolism; C5-Branched dibasic acid metabolism; One carbon pool by folate; Methane metabolism; Carbon fixation by Calvin cycle; Other carbon fixation pathways; Thiamine metabolism; Riboflavin metabolism; Vitamin B6 metabolism; Nicotinate and nicotinamide metabolism; Pantothenate and CoA biosynthesis; Biotin metabolism; Lipoic acid metabolism; Folate biosynthesis; Porphyrin metabolism; Terpenoid backbone biosynthesis; Carotenoid biosynthesis; Pinene, camphor and geraniol degradation; Sesquiterpenoid and triterpenoid biosynthesis; Nitrogen metabolism; Sulfur metabolism; Biosynthesis of various plant secondary metabolites; Biosynthesis of unsaturated fatty acids; Biosynthesis of enediyne antibiotics
